De Novo Triacylglycerol Biosynthesis TG(18:4(6Z,9Z,12Z,15Z)/18:4(6Z,9Z,12Z,15Z)/22:1(13Z)) (SMP0091295, PW092315)

Organism: Rattus norvegicus
Category: Metabolic

Description
A triglyceride (TG, triacylglycerol, TAG, or triacylglyceride) is an ester derived from glycerol and three fatty acids. Triglycerides are the main constituents of body fat in humans and other animals, as well as vegetable fat. They are also present in the blood to enable the bidirectional transference of adipose fat and blood glucose from the liver, and are a major component of human skin oils (Wikipedia). De novo biosynthesis of triglycerides is also known as the phosphatidic acid pathway, and it is mainly associated with the liver and adipose tissue. All membrane-localized enzymes are coloured dark green in the image. First, dihydroxyacetone phosphate (or glycerone phosphate) from glycolysis is used by the cytosolic enzyme glycerol-3-phosphate dehydrogenase [NAD(+)] to synthesize sn-glycerol 3-phosphate. Second, the mitochondrial outer membrane enzyme glycerol-3-phosphate acyltransferase esterifies an acyl-group to the sn-1 position of sn-glycerol 3-phosphate to form 1-acyl-sn-glycerol 3-phosphate (lysophosphatidic acid or LPA). The next three steps are localized to the endoplasmic reticulum membrane. The enzyme 1-acyl-sn-glycerol-3-phosphate acyltransferase converts LPA into phosphatidic acid (1,2-diacyl-sn-glycerol 3-phosphate) by esterifying an acyl-group to the sn-2 position of the glycerol backbone. Next, magnesium-dependent phosphatidate phosphatase catalyzes the conversion of phosphatidic acid into diacylglycerol. Last, the enzyme diacylglycerol O-acyltransferase synthesizes triacylglycerol from diacylglycerol and a fatty acyl-CoA.

Reactions and transport
1. NADH + Dihydroxyacetone phosphate + Hydrogen Ion => NAD + Glycerol 3-phosphate; catalyst: Glycerol-3-phosphate dehydrogenase [NAD(+)], cytoplasmic (Gpd1l)
2. Glycerol 3-phosphate + Stearidonoyl-CoA => Coenzyme A + LPA(18:4(6Z,9Z,12Z,15Z)/0:0); catalyst: Glycerol-3-phosphate acyltransferase 2, mitochondrial (Gpat2)
3. Transport: LPA(18:4(6Z,9Z,12Z,15Z)/0:0) [Mitochondrial Outer Membrane] => LPA(18:4(6Z,9Z,12Z,15Z)/0:0) [Endoplasmic Reticulum Membrane]
4. LPA(18:4(6Z,9Z,12Z,15Z)/0:0) + Stearidonoyl-CoA => Coenzyme A + PA(18:4(6Z,9Z,12Z,15Z)/18:4(6Z,9Z,12Z,15Z)); catalyst: 1-acylglycerol-3-phosphate O-acyltransferase 1
5. Water + PA(18:4(6Z,9Z,12Z,15Z)/18:4(6Z,9Z,12Z,15Z)) => DG(18:4(6Z,9Z,12Z,15Z)/18:4(6Z,9Z,12Z,15Z)/0:0) + Phosphate; catalyst: Lipin 2
6. DG(18:4(6Z,9Z,12Z,15Z)/18:4(6Z,9Z,12Z,15Z)/0:0) + Erucoyl-CoA => Coenzyme A + TG(18:4(6Z,9Z,12Z,15Z)/18:4(6Z,9Z,12Z,15Z)/22:1(13Z)); catalyst: Diacylglycerol O-acyltransferase (Dgat1)

Linked pathways
Glycolysis via Dihydroxyacetone phosphate

Proteins
Glycerol-3-phosphate dehydrogenase [NAD(+)] (Gpd1l, D3ZAP9); Glycerol-3-phosphate acyltransferase 2, mitochondrial (Gpat2, D3ZI76); 1-acylglycerol-3-phosphate O-acyltransferase 1; Lipin 2; Diacylglycerol O-acyltransferase 1 (Dgat1, Q9ERM3)

Metabolites
Coenzyme A; DG(18:4(6Z,9Z,12Z,15Z)/18:4(6Z,9Z,12Z,15Z)/0:0); Dihydroxyacetone phosphate; Erucoyl-CoA; Glycerol 3-phosphate; Hydrogen Ion; LPA(18:4(6Z,9Z,12Z,15Z)/0:0); NAD; NADH; PA(18:4(6Z,9Z,12Z,15Z)/18:4(6Z,9Z,12Z,15Z)); Phosphate; Stearidonoyl-CoA; TG(18:4(6Z,9Z,12Z,15Z)/18:4(6Z,9Z,12Z,15Z)/22:1(13Z)); Water